One subsystem of 1196169.3 (emmamglass/PATHGENN), a genome-scale metabolic model of Listeria monocytogenes serotype 1/2a str. 10-0933: 13 reactions and 27 genes.
The model file names no subsystems; reactions are grouped by the subsystem or pathway that their identifiers have in BiGG, VMH, KEGG or MetaCyc, so a group may be only a fragment of its pathway.
Gene identifiers with a prefix, such as lmo:lmo1915, appear to be sequence matches in KEGG and can belong to other species.

1. 'malic' enzyme, EC 1.1.1.38, 1.1.1.39
   L-Malate + NAD <-> NADH + CO2 + Pyruvate  (cytosol)
   Genes: lmo:lmo1915

2. ATP:pyruvate, water phosphotransferase, EC 2.7.9.2
   H2O + ATP + Pyruvate -> Phosphoenolpyruvate + Phosphate + AMP + 3 H+  (cytosol)
   Genes: lmo:lmo0411

3. NTP:pyruvate O2-phosphotransferase, EC 2.7.1.40
   NTP + Pyruvate <-> NDP + Phosphoenolpyruvate + H+  (cytosol)
   Genes: lmo:lmo1570

4. Ppdk, EC 2.7.9.1
   ATP + Phosphate + Pyruvate -> PPi + AMP + Phosphoenolpyruvate + 2 H+  (cytosol)
   Genes: lmr:LMR479A_1977

5. Pyruvate Formate Lyase, EC 2.3.1.54
   CoA + Pyruvate <-> Acetyl-CoA + Formate  (cytosol)
   Genes: lmo:lmo1917 or lmo:lmo1406

6. Acetyl Adenylate:Coa Acetyltransferase, EC 6.2.1.1
   CoA + Acetyl adenylate <-> AMP + Acetyl-CoA + H+  (cytosol)
   Genes: llm:llmg_0627 or lmn:LM5578_0140

7. Acetyl-CoA:propanoate CoA-transferase, EC 2.8.3.1
   Acetyl-CoA + Propionate <-> Acetate + Propionyl-CoA  (cytosol)
   Genes: lmn:LM5578_2375

8. ATP:acetate adenylyltransferase, EC 6.2.1.1
   Acetate + ATP -> Acetyl adenylate + PPi  (cytosol)
   Genes: llm:llmg_0627 or lmn:LM5578_0140

9. Pyruvate:oxygen 2-oxidoreductase (phosphorylating), EC 1.2.3.3
   O2 + Phosphate + Pyruvate + H+ -> Acetylphosphate + CO2 + H2O2  (cytosol)
   Genes: lmt:LMRG_00411

10. Acylphosphatase, EC 3.6.1.7
   H2O + Acetylphosphate -> Phosphate + Acetate + H+  (cytosol)
   Genes: lmo:lmo1381

11. L-Lactate Dehydrogenase (Ferricytochrome), EC 1.1.2.3
   2 Cytochrome c3+ + L-Lactate <-> Pyruvate + 2 H+ + 2 Cytochrome c2+  (cytosol)
   Genes: spiu:SPICUR_03650

12. Glyoxalase Ii, EC 3.1.2.6
   (R)-S-Lactoylglutathione + H2O <-> GSH + D-Lactate + H+  (cytosol)
   Genes: phx:KGNDJEFE_00345 or gsn:YC6258_03385 or lmo:lmo2167 or hals:D7D81_10885 or asul:DFR86_10350 or ttk:TST_0095 or myg:ASO20_01050 or haxi:HAALTHF_35130n

13. (R)-S-Lactoylglutathione methylglyoxal-lyase (isomerizing), EC 4.4.1.5
   (R)-S-Lactoylglutathione <-> 2-Oxopropanal + GSH  (cytosol)
   Genes: lmn:LM5578_2371 or pod:PODO_20160 or lmo:lmo0406 or lmn:LM5578_2070 or lmf:LMOf2365_1111 or lmon:LMOSLCC2376_1062 or cohn:KCTCHS21_57290

Subsystem: Pyruvate metabolism